A KEGG organism pathway
Organism: Bordetella pertussis B1917 (Prokaryotes > Bacteria > Betaproteobacteria > Bordetella)
The steps and any description are KEGG's general ones. This genome's genes are matched to them by orthology.

## Reaction sequence 1
1. Acetyl-CoA + Oxaloacetate <=> Citrate. Citrate + CoA <=> Acetyl-CoA + H2O + Oxaloacetate (R00351, EC 2.3.3.1). Catalysed by citrate synthase: gltA (B1917_2270), B1917_2504.
2. Citrate <=> Isocitrate. Citrate <=> cis-Aconitate + H2O (R01325, EC 4.2.1.3). Catalysed by aconitate hydratase: acnA (B1917_1788); aconitate hydratase 2 / 2-methylisocitrate dehydratase: acnB (B1917_1795). Then: Isocitrate <=> cis-Aconitate + H2O (R01900, EC 4.2.1.3). Catalysed by aconitate hydratase: acnA; aconitate hydratase 2 / 2-methylisocitrate dehydratase: acnB. Alternatively: Citrate <=> Isocitrate (R01324, EC 4.2.1.3). Catalysed by aconitate hydratase: acnA; aconitate hydratase 2 / 2-methylisocitrate dehydratase: acnB.
3. Isocitrate => 2-Oxoglutarate. Isocitrate + NADP+ <=> Oxalosuccinate + NADPH + H+ (R01899, EC 1.1.1.42). Catalysed by isocitrate dehydrogenase: icd (B1917_1372). Then: Oxalosuccinate <=> 2-Oxoglutarate + CO2 (R00268, EC 1.1.1.42). Catalysed by isocitrate dehydrogenase: icd. Alternatively: Isocitrate + NADP+ <=> 2-Oxoglutarate + CO2 + NADPH + H+ (R00267, EC 1.1.1.42). Catalysed by isocitrate dehydrogenase: icd.
4. 2-Oxoglutarate + Enzyme N6-(lipoyl)lysine => [Dihydrolipoyllysine-residue succinyltransferase] S-succinyldihydrolipoyllysine. 2-Oxoglutarate + Thiamin diphosphate <=> 3-Carboxy-1-hydroxypropyl-ThPP + CO2 (R00621, EC 1.2.4.2). Catalysed by 2-oxoglutarate dehydrogenase E1 component: sucA (B1917_2723). Then: 3-Carboxy-1-hydroxypropyl-ThPP + Enzyme N6-(lipoyl)lysine <=> [Dihydrolipoyllysine-residue succinyltransferase] S-succinyldihydrolipoyllysine + Thiamin diphosphate (R03316, EC 1.2.4.2). Catalysed by 2-oxoglutarate dehydrogenase E1 component: sucA. Alternatively: 2-Oxoglutarate + Enzyme N6-(lipoyl)lysine <=> [Dihydrolipoyllysine-residue succinyltransferase] S-succinyldihydrolipoyllysine + CO2 (R01700, EC 1.2.4.2). Catalysed by 2-oxoglutarate dehydrogenase E1 component: sucA.
5. [Dihydrolipoyllysine-residue succinyltransferase] S-succinyldihydrolipoyllysine <=> Succinyl-CoA + Enzyme N6-(dihydrolipoyl)lysine. Succinyl-CoA + Enzyme N6-(dihydrolipoyl)lysine <=> CoA + [Dihydrolipoyllysine-residue succinyltransferase] S-succinyldihydrolipoyllysine (R02570, EC 2.3.1.61). Catalysed by 2-oxoglutarate dehydrogenase E2 component (dihydrolipoamide succinyltransferase): odhB (B1917_2722).
6. Enzyme N6-(dihydrolipoyl)lysine <=> Enzyme N6-(lipoyl)lysine. Enzyme N6-(dihydrolipoyl)lysine + NAD+ <=> Enzyme N6-(lipoyl)lysine + NADH + H+ (R07618, EC 1.8.1.4). Catalysed by dihydrolipoyl dehydrogenase: odhL (B1917_2721), lpdA (B1917_2852), lpdA (B1917_3438), B1917_2106.
7. Succinyl-CoA <=> Succinate. ATP + Succinate + CoA <=> ADP + Orthophosphate + Succinyl-CoA (R00405, EC 6.2.1.5). Catalysed by succinyl-CoA synthetase alpha subunit: sucD (B1917_1316); succinyl-CoA synthetase beta subunit: sucC (B1917_1315). Alternatively: Succinyl-CoA + Acetate <=> Acetyl-CoA + Succinate (R10343, EC 2.8.3.18). Catalysed by succinyl-CoA:acetate CoA-transferase: B1917_1806.
8. Succinate <=> Fumarate. Quinone + Succinate <=> Hydroquinone + Fumarate (R02164, EC 1.3.5.1). Catalysed by succinate dehydrogenase flavoprotein subunit: sdhA (B1917_2273); succinate dehydrogenase iron-sulfur subunit: sdhB (B1917_2272); succinate dehydrogenase cytochrome b subunit: sdhC (B1917_2275); succinate dehydrogenase membrane anchor subunit: sdhD (B1917_2274).
9. Fumarate <=> (S)-Malate. (S)-Malate <=> Fumarate + H2O (R01082, EC 4.2.1.2). Catalysed by fumarate hydratase, class II: fumC (B1917_0252).
10. (S)-Malate <=> Oxaloacetate. (S)-Malate + NAD+ <=> Oxaloacetate + NADH + H+ (R00342, EC 1.1.1.37). Catalysed by malate dehydrogenase: mdH (B1917_2277).

## Reaction sequence 2
1. Pyruvate + Thiamin diphosphate => 2-(alpha-Hydroxyethyl)thiamine diphosphate. Pyruvate + Thiamin diphosphate <=> 2-(alpha-Hydroxyethyl)thiamine diphosphate + CO2 (R00014, EC 1.2.4.1). Catalysed by pyruvate dehydrogenase E1 component: aceE (B1917_2726), aceE (B1917_2854).
2. 2-(alpha-Hydroxyethyl)thiamine diphosphate + Enzyme N6-(lipoyl)lysine <=> [Dihydrolipoyllysine-residue acetyltransferase] S-acetyldihydrolipoyllysine + Thiamin diphosphate (R03270, EC 1.2.4.1). Catalysed by pyruvate dehydrogenase E1 component: aceE.
3. [Dihydrolipoyllysine-residue acetyltransferase] S-acetyldihydrolipoyllysine <=> Acetyl-CoA + Enzyme N6-(dihydrolipoyl)lysine. Acetyl-CoA + Enzyme N6-(dihydrolipoyl)lysine <=> CoA + [Dihydrolipoyllysine-residue acetyltransferase] S-acetyldihydrolipoyllysine (R02569, EC 2.3.1.12). Catalysed by pyruvate dehydrogenase E2 component (dihydrolipoyllysine-residue acetyltransferase): aceF (B1917_2853).
Alternative to steps 1-3: Pyruvate => Acetyl-CoA. Pyruvate + CoA + NAD+ <=> Acetyl-CoA + CO2 + NADH + H+ (R00209, EC 1.2.1.104). Catalysed by pyruvate dehydrogenase E1 component: aceE; dihydrolipoyl dehydrogenase: odhL, lpdA, B1917_2106; pyruvate dehydrogenase E2 component (dihydrolipoyllysine-residue acetyltransferase): aceF.
4. Enzyme N6-(dihydrolipoyl)lysine <=> Enzyme N6-(lipoyl)lysine. Reaction R07618 (odhL, lpdA, B1917_2106), as in step 6 of reaction sequence 1.

## Compounds on the reference map, across all species
Pyruvate; Acetyl-CoA; 2-Oxoglutarate; Oxaloacetate; Succinate; Thiamin diphosphate; Phosphoenolpyruvate; Succinyl-CoA; Fumarate; (S)-Malate; Citrate; Isocitrate; cis-Aconitate; 2-(alpha-Hydroxyethyl)thiamine diphosphate; Oxalosuccinate; 3-Carboxy-1-hydroxypropyl-ThPP; Enzyme N6-(lipoyl)lysine; Enzyme N6-(dihydrolipoyl)lysine; [Dihydrolipoyllysine-residue succinyltransferase] S-succinyldihydrolipoyllysine; [Dihydrolipoyllysine-residue acetyltransferase] S-acetyldihydrolipoyllysine

This pathway is Citrate cycle (TCA cycle) - Bordetella pertussis B1917.
KEGG pathway bpet00020
Class: Metabolism > Carbohydrate metabolism

The citrate cycle (TCA cycle, Krebs cycle) is an important aerobic pathway for the final steps of the oxidation of carbohydrates and fatty acids. The cycle starts with acetyl-CoA, the activated form of acetate, derived from glycolysis and pyruvate oxidation for carbohydrates and from beta oxidation of fatty acids. The two-carbon acetyl group in acetyl-CoA is transferred to the four-carbon compound of oxaloacetate to form the six-carbon compound of citrate. In a series of reactions two carbons in citrate are oxidized to CO2 and the reaction pathway supplies NADH for use in the oxidative phosphorylation and other metabolic processes. The pathway also supplies important precursor metabolites including 2-oxoglutarate. At the end of the cycle the remaining four-carbon part is transformed back to oxaloacetate. According to the genome sequence data, many organisms seem to lack genes for the full cycle, but contain genes for specific segments.

## Modules complete in this genome
Citrate cycle, first carbon oxidation, oxaloacetate => 2-oxoglutarate (M00010)
Citrate cycle, second carbon oxidation, 2-oxoglutarate => oxaloacetate (M00011)
Citrate cycle (TCA cycle, Krebs cycle) (M00009)
Pyruvate oxidation, pyruvate => acetyl-CoA (M00307)
Methylcitrate cycle (M00982)

## Related pathways
Glycolysis / Gluconeogenesis; Ascorbate and aldarate metabolism; Fatty acid biosynthesis; Fatty acid degradation; Oxidative phosphorylation; Arginine biosynthesis; Alanine, aspartate and glutamate metabolism; Valine, leucine and isoleucine degradation; Tyrosine metabolism; D-Amino acid metabolism; Glyoxylate and dicarboxylate metabolism
